EMBL GEMs Prevotella oris DSM 18711 JCM 12252: Cofactor and Prosthetic Group Biosynthesis
Organism: Prevotella oris DSM 18711 JCM 12252
74 reactions and 43 genes.
The model file names no subsystems; reactions are grouped by the subsystem or pathway that their identifiers have in BiGG, VMH, KEGG or MetaCyc, so a group may be only a fragment of its pathway.

reaction | equation | compartment | EC | gene rule | PMID
ADCL: 4-aminobenzoate synthase | 4-amino-4-deoxychorismate → 4-Aminobenzoate + H+ + Pyruvate | cytosol | 4.1.3.38 | mltG [WP_025879477_1] | -
DXPS: 1-deoxy-D-xylulose 5-phosphate synthase | Glyceraldehyde 3-phosphate + H+ + Pyruvate → CO2 + 1-deoxy-D-xylulose 5-phosphate | cytosol | 2.2.1.7 | dxs [WP_018921056_1] | -
DXPRIi: 1-deoxy-D-xylulose reductoisomerase | 1-deoxy-D-xylulose 5-phosphate + H+ + NADPH → 2-C-methyl-D-erythritol 4-phosphate + NADP+ | cytosol | 1.1.1.267 | - | -
MEPCT: 2-C-methyl-D-erythritol 4-phosphate cytidylyltransferase | 2-C-methyl-D-erythritol 4-phosphate + CTP + H+ → 4-(cytidine 5'-diphospho)-2-C-methyl-D-erythritol + Diphosphate | cytosol | 2.7.7.60 | EL210_RS04715 [WP_018919871_1] or EL210_RS04060 [WP_018920260_1] | -
CDPMEK: 4-(cytidine 5'-diphospho)-2-C-methyl-D-erythritol kinase | 4-(cytidine 5'-diphospho)-2-C-methyl-D-erythritol + ATP → 2-phospho-4-(cytidine 5'-diphospho)-2-C-methyl-D-erythritol + ADP + H+ | cytosol | 2.7.1.148 | - | -
MECDPS: 2-C-methyl-D-erythritol 2,4-cyclodiphosphate synthase | 2-phospho-4-(cytidine 5'-diphospho)-2-C-methyl-D-erythritol → 2-C-methyl-D-erythritol 2,4-cyclodiphosphate + CMP | cytosol | 4.6.1.12 | ispF [WP_018919911_1] | -
ASP1DC: Aspartate 1-decarboxylase | L-Aspartate + H+ → Beta-Alanine + CO2 | cytosol | 4.1.1.15 | panD [WP_004376447_1] | -
PANTS: Pantothenate synthase | Beta-Alanine + ATP + (R)-Pantoate → AMP + H+ + (R)-Pantothenate + Diphosphate | cytosol | 6.3.2.1 | panC [WP_018919108_1] | -
PNTK: Pantothenate kinase | ATP + (R)-Pantothenate → D-4'-Phosphopantothenate + ADP + H+ | cytosol | 2.7.1.33 | udk [WP_004374361_1] | -
PPNCL2: Phosphopantothenate-cysteine ligase | D-4'-Phosphopantothenate + CTP + L-Cysteine → N-((R)-4-Phosphopantothenoyl)-L-cysteine + CMP + H+ + Diphosphate | cytosol | 6.3.2.5 | coaBC [WP_018919179_1] | -
PPCDC: Phosphopantothenoylcysteine decarboxylase | N-((R)-4-Phosphopantothenoyl)-L-cysteine + H+ → CO2 + Pantetheine 4'-phosphate | cytosol | 4.1.1.36 | coaBC [WP_018919179_1] | -
PTPATi: Pantetheine-phosphate adenylyltransferase | ATP + H+ + Pantetheine 4'-phosphate → Dephospho-CoA + Diphosphate | cytosol | 2.7.7.3 | coaD [WP_018919799_1] | -
DPCOAK: Dephospho-CoA kinase | ATP + Dephospho-CoA → ADP + CoA + H+ | cytosol | 2.7.1.24 | coaE [WP_026285983_1] | -
DB4PS: 3,4-Dihydroxy-2-butanone-4-phosphate synthase | D-Ribulose 5-phosphate → 3,4-dihydroxy-2-butanone 4-phosphate + Formate + H+ | cytosol | 4.1.99.12 | - | -
RBFSa: Riboflavin synthase | 4-(1-D-Ribitylamino)-5-aminouracil + 3,4-dihydroxy-2-butanone 4-phosphate → 6,7-Dimethyl-8-(1-D-ribityl)lumazine + 2 H2O + Phosphate | cytosol | 2.5.1.78 | ribH [WP_004372296_1] or (ribH [WP_004372296_1] and EL210_RS08965 [WP_018919217_1]) | -
RBFSb: Riboflavin synthase | 2 6,7-Dimethyl-8-(1-D-ribityl)lumazine → 4-(1-D-Ribitylamino)-5-aminouracil + Riboflavin | cytosol | 2.5.1.9 | ribH [WP_004372296_1] or (ribH [WP_004372296_1] and EL210_RS08965 [WP_018919217_1]) | -
RBFK: Riboflavin kinase | ATP + Riboflavin → ADP + FMN + H+ | cytosol | 2.7.1.26 | EL210_RS02050 [WP_018919781_1] | -
FMNAT: FMN adenylyltransferase | ATP + FMN + H+ → FAD + Diphosphate | cytosol | 2.7.7.2 | EL210_RS02050 [WP_018919781_1] | -
DHFS: Dihydrofolate synthase | ATP + Dihydropteroate + L-Glutamate → ADP + 7,8-Dihydrofolate + H+ + Phosphate | cytosol | 6.3.2.17 | EL210_RS07975 [WP_018920392_1] | -
DHFR: Dihydrofolate reductase | 7,8-Dihydrofolate + H+ + NADPH ⇌ NADP+ + 5,6,7,8-Tetrahydrofolate | cytosol | 1.5.1.3 | EL210_RS10715 [WP_018919561_1] | -
DMPPS: 1-hydroxy-2-methyl-2-(E)-butenyl 4-diphosphate reductase (dmpp) | H+ + 1-hydroxy-2-methyl-2-(E)-butenyl 4-diphosphate + NADH → Dimethylallyl diphosphate + H2O + NAD+ | cytosol | 1.17.1.2 | pnp [WP_018919904_1] or EL210_RS08120 [WP_018920414_1] | -
DMATT: Dimethylallyltranstransferase | Dimethylallyl diphosphate + Isopentenyl diphosphate → Geranyl diphosphate + Diphosphate | cytosol | 2.5.1.1 | EL210_RS02525 [WP_018919697_1] | -
GRTT: Geranyltranstransferase | Geranyl diphosphate + Isopentenyl diphosphate → Farnesyl diphosphate + Diphosphate | cytosol | 2.5.1.10 | EL210_RS02525 [WP_018919697_1] | -
OCTDPS: Octaprenyl pyrophosphate synthase | Farnesyl diphosphate + 5 Isopentenyl diphosphate → All-trans-Octaprenyl diphosphate + 5 Diphosphate | cytosol | 2.5.1.90 | EL210_RS02525 [WP_018919697_1] | -
DHNAOT: 1,4-dihydroxy-2-naphthoate octaprenyltransferase | 1,4-Dihydroxy-2-naphthoate + All-trans-Octaprenyl diphosphate → 2-Demethylmenaquinone 8 + CO2 + H+ + Diphosphate | cytosol | - | menA [WP_018920361_1] | -
DHNAOT4: 1,4-dihydroxy-2-naphthoate octaprenyltransferase | 1,4-Dihydroxy-2-naphthoate + H+ + All-trans-Octaprenyl diphosphate → 2-Demethylmenaquinol 8 + CO2 + Diphosphate | cytosol | 2.5.1.74 | menA [WP_018920361_1] | -
AMMQLT8: S-adenosylmethione:2-demthylmenaquinole methyltransferase (menaquinone 8) | 2-Demethylmenaquinol 8 + S-Adenosyl-L-methionine → S-Adenosyl-L-homocysteine + H+ + Menaquinol 8 | cytosol | 2.1.1.163 | ubiE [WP_018920118_1] | -
UDCPDPS: Undecaprenyl diphosphate synthase | Farnesyl diphosphate + 8 Isopentenyl diphosphate → 8 Diphosphate + Undecaprenyl diphosphate | cytosol | 2.5.1, 2.5.1.31, 2.5.1. | EL210_RS04300 [WP_025879531_1] | -
IPDDI: Isopentenyl-diphosphate D-isomerase | Isopentenyl diphosphate ⇌ Dimethylallyl diphosphate | cytosol | 5.3.3.2 | EL210_RS08405 [WP_018919131_1] | -
GDPDPK: GDP diphosphokinase | ATP + GDP → AMP + H+ + Guanosine 3',5'-bis(diphosphate) | cytosol | 2.7.6.5 | EL210_RS00790 [WP_018919336_1] | -
PPGPPDP: Guanosine-3',5'-bis(diphosphate) 3'-diphosphatase | H2O + Guanosine 3',5'-bis(diphosphate) → GDP + Diphosphate | cytosol | 3.1.7.2 | EL210_RS00790 [WP_018919336_1] | -
GTHOr: Glutathione oxidoreductase | Oxidized glutathione + H+ + NADPH ⇌ 2 Reduced glutathione + NADP+ | cytosol | 1.8.1.7 | - | -
GTPCI: GTP cyclohydrolase I | GTP + H2O → 2-Amino-4-hydroxy-6-(erythro-1,2,3-trihydroxypropyl)dihydropteridine triphosphate + Formate + H+ | cytosol | 3.5.4.16 | folE [WP_004377019_1] or queF [WP_018919487_1] | -
DNTPPA: Dihydroneopterin triphosphate pyrophosphatase | 2-Amino-4-hydroxy-6-(erythro-1,2,3-trihydroxypropyl)dihydropteridine triphosphate + H2O → Dihydroneopterin monophosphate + H+ + Diphosphate | cytosol | 3.6.1.67 | recQ [WP_018919495_1] | -
DNMPPA: Dihydroneopterin monophosphate dephosphorylase | Dihydroneopterin monophosphate + H2O → Dihydroneopterin + Phosphate | cytosol | 3.6.1.- | recQ [WP_018919495_1] | -
GTPCII2: GTP cyclohydrolase II (25drapp) | GTP + 3 H2O → 2,5-Diamino-6-(ribosylamino)-4-(3H)-pyrimidinone 5'-phosphate + Formate + 2 H+ + Diphosphate | cytosol | 3.5.4.25 | - | -
DHPPDA2: Diaminohydroxyphosphoribosylaminopryrimidine deaminase (25drapp) | 2,5-Diamino-6-(ribosylamino)-4-(3H)-pyrimidinone 5'-phosphate + H+ + H2O → 5-Amino-6-(5'-phosphoribosylamino)uracil + Ammonium | cytosol | 3.5.4.26 | WP_025879840.1 | -
APRAUR: 5-amino-6-(5-phosphoribosylamino)uracil reductase | 5-Amino-6-(5'-phosphoribosylamino)uracil + H+ + NADPH → 5-Amino-6-(5'-phosphoribitylamino)uracil + NADP+ | cytosol | 1.1.1.193 | WP_025879840.1 | -
PMDPHT: Pyrimidine phosphatase | 5-Amino-6-(5'-phosphoribitylamino)uracil + H2O → 4-(1-D-Ribitylamino)-5-aminouracil + Phosphate | cytosol | 3.1.3.- | - | -
GTPDPK: GTP diphosphokinase | ATP + GTP → AMP + Guanosine 3'-diphosphate 5'-triphosphate + H+ | cytosol | 2.7.6.5 | EL210_RS00790 [WP_018919336_1] | -
GDPTPDP: Guanosine 3'-diphosphate 5'-triphosphate 3'-diphosphatase | Guanosine 3'-diphosphate 5'-triphosphate + H2O → GTP + Diphosphate | cytosol | 3.1.7.2 | EL210_RS00790 [WP_018919336_1] | -
HETZK: Hydroxyethylthiazole kinase | 4-Methyl-5-(2-hydroxyethyl)-thiazole + ATP → 4-Methyl-5-(2-phosphoethyl)-thiazole + ADP + H+ | cytosol | 2.7.1.50 | - | -
TMPPP: Thiamine-phosphate diphosphorylase | 2-Methyl-4-amino-5-hydroxymethylpyrimidine diphosphate + 4-Methyl-5-(2-phosphoethyl)-thiazole + H+ → Diphosphate + Thiamin monophosphate | cytosol | 2.5.1.3 | EL210_RS08535 [WP_018919148_1] | -
TMPK: Thiamine-phosphate kinase | ATP + Thiamin monophosphate → ADP + Thiamine diphosphate | cytosol | 2.7.4.16 | - | -
THMDP: Acidphosphatase | 2 H2O + Thiamine diphosphate → H+ + 2 Phosphate + Thiamin | cytosol | 3.1.3.2 | - | -
HMPK1: Hydroxymethylpyrimidine kinase (ATP) | 4-Amino-5-hydroxymethyl-2-methylpyrimidine + ATP → 4-Amino-2-methyl-5-phosphomethylpyrimidine + ADP + H+ | cytosol | 2.7.1.49 | EL210_RS08535 [WP_018919148_1] or EL210_RS03985 [WP_018920272_1] | -
PMPK: Phosphomethylpyrimidine kinase | 4-Amino-2-methyl-5-phosphomethylpyrimidine + ATP → 2-Methyl-4-amino-5-hydroxymethylpyrimidine diphosphate + ADP | cytosol | 2.7.4.7 | EL210_RS08535 [WP_018919148_1] | -
ICHORS: Isochorismate synthase | Chorismate ⇌ Isochorismate | cytosol | 5.4.4.2 | EL210_RS07085 [WP_018920131_1] | -
IPDPS: 1-hydroxy-2-methyl-2-(E)-butenyl 4-diphosphate reductase (ipdp) | H+ + 1-hydroxy-2-methyl-2-(E)-butenyl 4-diphosphate + NADH → H2O + Isopentenyl diphosphate + NAD+ | cytosol | 1.17.1.2 | pnp [WP_018919904_1] or EL210_RS08120 [WP_018920414_1] | -
MOHMT: 3-methyl-2-oxobutanoate hydroxymethyltransferase | 3-Methyl-2-oxobutanoate + H2O + 5,10-Methylenetetrahydrofolate → 2-Dehydropantoate + 5,6,7,8-Tetrahydrofolate | cytosol | 2.1.2.11 | panB [WP_018920724_1] | -
DPR: 2-dehydropantoate 2-reductase | 2-Dehydropantoate + H+ + NADPH → NADP+ + (R)-Pantoate | cytosol | 1.1.1.169 | - | -
NADDP: NAD diphosphatase | H2O + NAD+ → AMP + 2 H+ + NMN | cytosol | 3.6.1.9 | nudC [WP_018919112_1] | -
NMNAT: Nicotinamide-nucleotide adenylyltransferase | ATP + H+ + NMN → NAD+ + Diphosphate | cytosol | 2.7.7.18 | EL210_RS02165 [WP_018919760_1] or nadD [WP_018920280_1] | -
NADK: NAD kinase | ATP + NAD+ → ADP + H+ + NADP+ | cytosol | 2.7.1.23 | EL210_RS04705 [WP_004378416_1] | -
NADS1: NAD synthase (nh3) | ATP + Deamino-NAD+ + Ammonium → AMP + H+ + NAD+ + Diphosphate | cytosol | 6.3.1.5 | - | -
NNAM: Nicotinamidase | H2O + Nicotinamide → Nicotinate + Ammonium | cytosol | 3.5.1.19 | - | -
SUCBZS: O-succinylbenzoate-CoA synthase | 2-Succinyl-6-hydroxy-2,4-cyclohexadiene-1-carboxylate → H2O + O-Succinylbenzoate | cytosol | 4.2.1.113 | EL210_RS07070 [WP_018920128_1] | -
SUCBZL: O-succinylbenzoate-CoA ligase | ATP + CoA + O-Succinylbenzoate → AMP + Diphosphate + O-Succinylbenzoyl-CoA | cytosol | 6.2.1.26 | EL210_RS07065 [WP_018920127_1] | -
DHNCOAS: 1,4-dihydroxy-2-napthoyl-CoA synthase | H+ + O-Succinylbenzoyl-CoA → 1,4-dihydroxy-2-napthoyl-CoA + H2O | cytosol | - | menB [WP_018920129_1] | -
DHNCOAT: 1,4-dihydroxy-2-napthoyl-CoA thioesterase | 1,4-dihydroxy-2-napthoyl-CoA + H2O → CoA + 1,4-Dihydroxy-2-naphthoate + H+ | cytosol | - | - | -
NPHS: Naphthoate synthase | O-Succinylbenzoyl-CoA → CoA + 1,4-Dihydroxy-2-naphthoate | cytosol | 4.1.3.36 | menB [WP_018920129_1] | -
4HTHRK: 4-Hydroxy-L-threonine kinase | 4-Hydroxy-L-threonine + ATP → ADP + H+ + O-Phospho-4-hydroxy-L-threonine | cytosol | 2.7.1 | - | -
4HTHRS: 4-Hydroxy-L-threonine synthase | H2O + O-Phospho-4-hydroxy-L-threonine → 4-Hydroxy-L-threonine + Phosphate | cytosol | 4.2.3.1 | thrC [WP_018920389_1] | -
ALATA_D2: D-alanine transaminase | D-Alanine + Pyridoxal 5'-phosphate → Pyridoxamine 5'-phosphate + Pyruvate | cytosol | - | glyA [WP_018920153_1] | -
HYPOE: Hypothetical enyme | H2O + Pyridoxamine 5'-phosphate → Phosphate + Pyridoxamine | cytosol | 3.1.3.74 | - | -
PYDAMK: Pyridoxamine kinase | ATP + Pyridoxamine → ADP + H+ + Pyridoxamine 5'-phosphate | cytosol | 2.7.1.35 | EL210_RS03985 [WP_018920272_1] | -
PYAM5PO: Pyridoxamine 5'-phosphate oxidase | H2O + O2 + Pyridoxamine 5'-phosphate → Hydrogen peroxide + Ammonium + Pyridoxal 5'-phosphate | cytosol | 1.4.3.5 | - | -
ALATA_L2: Alanine transaminase | L-Alanine + Pyridoxal 5'-phosphate → Pyridoxamine 5'-phosphate + Pyruvate | cytosol | - | glyA [WP_018920153_1] | -
PYDXPP: Pyridoxal 5-phosphate phosphatase | H2O + Pyridoxal 5'-phosphate → Phosphate + Pyridoxal | cytosol | 3.1.3.74 | EL210_RS04895 [WP_025879616_1] | -
PYDXK: Pyridoxal kinase | ATP + Pyridoxal → ADP + H+ + Pyridoxal 5'-phosphate | cytosol | 2.7.1.35 | EL210_RS03985 [WP_018920272_1] | -
FESD1s: Iron-sulfur cluster damage (peroxide, spontaneous) | 2 [4Fe-4S] iron-sulfur cluster + 2 H+ + Hydrogen peroxide → 2 [3Fe-4S] damaged iron-sulfur cluster + 2 Fe3+ + 2 H2O | cytosol | - | none (spontaneous) | -
FESR: Iron-sulfur cluster repair | [3Fe-4S] damaged iron-sulfur cluster + Fe2+ → [4Fe-4S] iron-sulfur cluster | cytosol | - | EL210_RS09545 [WP_018919320_1] | -
PDXPP: Pyridoxine 5-phosphate phosphatase | H2O + Pyridoxine 5'-phosphate → Phosphate + Pyridoxine | cytosol | 3.1.3.74 | EL210_RS04895 [WP_025879616_1] | -
PYDXNK: Pyridoxine kinase | ATP + Pyridoxine → ADP + H+ + Pyridoxine 5'-phosphate | cytosol | 2.7.1.35 | EL210_RS03985 [WP_018920272_1] | -